One subsystem of 1262883.0 (lanl/friendlyNets), a genome-scale metabolic model of Eubacterium sp. CAG:192: 4 reactions and 4 genes.
The model file names no subsystems; reactions are grouped by the subsystem or pathway that their identifiers have in BiGG, VMH, KEGG or MetaCyc, so a group may be only a fragment of its pathway.

- Glucose-1-phosphate + TTP → PPi + dTDPglucose in the cytosol. dTTP:alpha-D-glucose-1-phosphate thymidylyltransferase (EC 2.7.7.24), encoded by CDB12339.1.
- dTDPglucose → dTDP-4-oxo-6-deoxy-D-glucose + H2O in the cytosol. dTDPglucose 4,6-hydro-lyase (EC 4.2.1.46), encoded by CDB12334.1.
- ATP + D-Glucose → ADP + H+ + D-glucose-6-phosphate in the cytosol. ATP:D-glucose 6-phosphotransferase (EC 2.7.1.1, 2.7.1.2), encoded by CDB14055.1.
- dTDP-rhamnose + NADP ⇌ dTDP-4-oxo-L-rhamnose + NADPH + H+ in the cytosol. dTDP-6-deoxy-L-mannose:NADP+ 4-oxidoreductase (EC 1.1.1.133), encoded by CDB13261.1.

Genes: CDB12334.1, CDB12339.1, CDB14055.1, CDB13261.1

Subsystem: Streptomycin biosynthesis